AGORA2 Escherichia coli 99 1805: Vitamin B2 metabolism
Organism: Escherichia coli 99 1805
15 reactions and 20 genes.

1. 3,4-Dihydroxy-2-butanone-4-phosphate synthase, EC 4.1.99.12
   D-ribulose 5-phosphate(2-) => 3,4-dihydroxy-2-butanone 4-phosphate + Formate + H+  (cytosol)
   Genes: 1005436.3.3554_6.peg

2. riboflavin synthase, EC 2.5.1.9
   4-(1-D-Ribitylamino)-5-aminouracil + 3,4-dihydroxy-2-butanone 4-phosphate => 6,7-Dimethyl-8-(1-D-ribityl)lumazine + 2 H2O + phosphate  (cytosol)
   Genes: 1005436.3.526_8.peg

3. riboflavin synthase, EC 2.5.1.9
   2 6,7-Dimethyl-8-(1-D-ribityl)lumazine => 4-(1-D-Ribitylamino)-5-aminouracil + Riboflavin  (cytosol)
   Genes: 1005436.3.2000_10.peg

4. Riboflavin Kinase, EC 2.7.1.26
   ATP + Riboflavin => ADP + FMN + H+  (cytosol)
   Genes: 1005436.3.102_19_17.peg

5. Acid Phosphatase (FMN), EC 3.1.3.2
   FMN + H2O => phosphate + Riboflavin  (cytosol)
   Genes: WP_000985542.1 or WP_000114286.1

6. FMN Adenylyltransferase, EC 2.7.7.2
   ATP + FMN + H+ => FAD + Diphosphate  (cytosol)
   Genes: 1005436.3.102_19_17.peg

7. FMN reductase, EC 1.5.1.29
   FMN + H+ + NADH => Reduced FMN + NAD+  (cytosol)
   Genes: WP_001028095.1 or BC69_RS05465

8. diaminohydroxyphosphoribosylaminopryrimidine deaminase (25drapp), EC 3.5.4.26
   2,5-Diamino-6-(ribosylamino)-4-(3H)-pyrimidinone 5-phosphate + H2O + H+ => 5-Amino-6-(5-phosphoribosylamino)uracil + Ammonium  (cytosol)
   Genes: 1005436.3.525_2_5.peg

9. 5-amino-6-(5-phosphoribosylamino)uracil reductase, EC 1.1.1.193
   5-Amino-6-(5-phosphoribosylamino)uracil + H+ + NADPH => 5-Amino-6-(5-phosphoribitylamino)uracil + NADP+  (cytosol)
   Genes: 1005436.3.525_2_5.peg

10. pyrimidine phosphatase, EC 3.1.3.-
   5-Amino-6-(5-phosphoribitylamino)uracil + H2O => 4-(1-D-Ribitylamino)-5-aminouracil + phosphate  (cytosol)
   Genes: WP_001302045.1

11. Ferroxidase, EC 1.16.3.1
   4 Fe2+ + 4 H+ + O2 => 4 Fe3+ + 2 H2O  (cytosol)
   Genes: BC69_RS04815

12. GTP cyclohydrolase II, EC 3.5.4.25
   GTP + 3 H2O => 2,5-Diamino-6-hydroxy-4-(5-phosphoribosylamino)-pyrimidine + Formate + 2 H+ + Diphosphate  (cytosol)
   Genes: 1005436.3.1659.peg

13. diaminohydroxyphosphoribosylaminopyrimidine deaminase, EC 3.5.4.26
   2,5-Diamino-6-hydroxy-4-(5-phosphoribosylamino)-pyrimidine + H2O + H+ => 5-Amino-6-(5-phosphoribosylamino)uracil + Ammonium  (cytosol)
   Genes: (BC69_RS02710 and BC69_RS02710) or (BC69_RS17415 or WP_000012247.1)

14. GTP diphosphokinase, EC 2.7.6.5
   ATP + GTP => AMP + Guanosine 3-diphosphate 5-triphosphate + H+  (cytosol)
   Genes: BC69_RS16910 or BC69_RS21495 or WP_000226815.1

15. 5-Nucleotidase (dTMP), EC 3.1.3.35, 3.1.3.5, 3.1.3.89
   H2O + NMN => phosphate + N-Ribosylnicotinamide  (cytosol)
   Genes: BC69_RS03050 or BC69_RS26280